Transport in Homo sapiens (part 16 of 42)
Subsystem of ecHuman-isozyme (HanhanXioyoge/ECOMAP), a genome-scale metabolic model of Homo sapiens. It holds 8982 reactions and 651 genes.
The model file names no subsystems; reactions are grouped by the subsystem or pathway that their identifiers have in BiGG, VMH, KEGG or MetaCyc, so a group may be only a fragment of its pathway.

3268. MAR05795
   homoserine [cytosol] + Na+ [extracellular] + threonine [extracellular] → homoserine [extracellular] + Na+ [cytosol] + threonine [cytosol]
   Genes: SLC7A6

3269. MAR05674_EXP_1
   Na+ [extracellular] + threonine [cytosol] + tryptophan [extracellular] → Na+ [cytosol] + threonine [extracellular] + tryptophan [cytosol]
   Genes: SLC7A6

3270. MAR05796
   isoleucine [cytosol] + Na+ [extracellular] + threonine [extracellular] → isoleucine [extracellular] + Na+ [cytosol] + threonine [cytosol]
   Genes: SLC7A6

3271. MAR05674_EXP_2
   Na+ [extracellular] + threonine [cytosol] + tryptophan [extracellular] → Na+ [cytosol] + threonine [extracellular] + tryptophan [cytosol]
   Genes: SLC7A5

3272. Transport of L-Threonine by Atb0 Transporter (MAR07593)
   chloride [extracellular] + 2 Na+ [extracellular] + threonine [extracellular] → chloride [cytosol] + 2 Na+ [cytosol] + threonine [cytosol]
   Genes: SLC6A14

3273. MAR05689
   Na+ [extracellular] + phenylalanine [extracellular] + threonine [cytosol] → Na+ [cytosol] + phenylalanine [cytosol] + threonine [extracellular]
   Genes: SLC7A6

3274. MAR05779
   Na+ [extracellular] + threonine [cytosol] + valine [extracellular] → Na+ [cytosol] + threonine [extracellular] + valine [cytosol]
   Genes: SLC7A6

3275. MAR05598_EXP_2
   glycine [extracellular] + Na+ [extracellular] + valine [cytosol] → glycine [cytosol] + Na+ [cytosol] + valine [extracellular]
   Genes: SLC7A5

3276. MAR05774
   Na+ [extracellular] + tyrosine [cytosol] + valine [extracellular] → Na+ [cytosol] + tyrosine [extracellular] + valine [cytosol]
   Genes: SLC7A6

3277. Transport of L-Tyrosine by Atb0 Transporter (MAR07657)
   chloride [extracellular] + 2 Na+ [extracellular] + tyrosine [extracellular] → chloride [cytosol] + 2 Na+ [cytosol] + tyrosine [cytosol]
   Genes: SLC6A14

3278. Tyrosine Transport by B0At3 (MAR09908)
   chloride [extracellular] + Na+ [extracellular] + tyrosine [extracellular] → chloride [cytosol] + Na+ [cytosol] + tyrosine [cytosol]
   Genes: CLTRN and SLC6A18

3279. MAR05613_EXP_1
   alanine [extracellular] + Na+ [extracellular] + valine [cytosol] → alanine [cytosol] + Na+ [cytosol] + valine [extracellular]
   Genes: SLC7A6

3280. MAR05781
   isoleucine [cytosol] + Na+ [extracellular] + valine [extracellular] → isoleucine [extracellular] + Na+ [cytosol] + valine [cytosol]
   Genes: SLC7A6

3281. MAR05613_EXP_2
   alanine [extracellular] + Na+ [extracellular] + valine [cytosol] → alanine [cytosol] + Na+ [cytosol] + valine [extracellular]
   Genes: SLC7A5

3282. MAR09598_EXP_1
   chloride [extracellular] + 2 Na+ [extracellular] + valine [extracellular] → chloride [cytosol] + 2 Na+ [cytosol] + valine [cytosol]
   Genes: SLC6A9

3283. MAR05658_EXP_1
   methionine [extracellular] + Na+ [extracellular] + valine [cytosol] → methionine [cytosol] + Na+ [cytosol] + valine [extracellular]
   Genes: SLC7A6

3284. MAR09598_EXP_2
   chloride [extracellular] + 2 Na+ [extracellular] + valine [extracellular] → chloride [cytosol] + 2 Na+ [cytosol] + valine [cytosol]
   Genes: SLC6A14

3285. MAR05658_EXP_2
   methionine [extracellular] + Na+ [extracellular] + valine [cytosol] → methionine [cytosol] + Na+ [cytosol] + valine [extracellular]
   Genes: SLC7A5

3286. Valine Transport by B0At3 (MAR09909)
   chloride [extracellular] + Na+ [extracellular] + valine [extracellular] → chloride [cytosol] + Na+ [cytosol] + valine [cytosol]
   Genes: CLTRN and SLC6A18

3287. MAR05688
   Na+ [extracellular] + phenylalanine [extracellular] + valine [cytosol] → Na+ [cytosol] + phenylalanine [cytosol] + valine [extracellular]
   Genes: SLC7A6

3288. Transport of L-Tryptophan by Atb0 Transporter (MAR07595)
   chloride [extracellular] + 2 Na+ [extracellular] + tryptophan [extracellular] → chloride [cytosol] + 2 Na+ [cytosol] + tryptophan [cytosol]
   Genes: SLC6A14

3289. Tyrptophan Transport by B0At3 (MAR09907)
   chloride [extracellular] + Na+ [extracellular] + tryptophan [extracellular] → chloride [cytosol] + Na+ [cytosol] + tryptophan [cytosol]
   Genes: CLTRN and SLC6A18

3290. MAR06374_EXP_1
   H+ [extracellular] + serine [extracellular] → H+ [cytosol] + serine [cytosol]
   Genes: SLC36A1

3291. MAR06374_EXP_2
   H+ [extracellular] + serine [extracellular] → H+ [cytosol] + serine [cytosol]
   Genes: SLC36A4

3292. MAR06374_EXP_3
   H+ [extracellular] + serine [extracellular] → H+ [cytosol] + serine [cytosol]
   Genes: SLC36A3

3293. MAR06374_EXP_4
   H+ [extracellular] + serine [extracellular] → H+ [cytosol] + serine [cytosol]
   Genes: SLC36A2

3294. MAR06375_EXP_1
   Na+ [extracellular] + serine [extracellular] → Na+ [cytosol] + serine [cytosol]
   Genes: SLC6A15

3295. MAR06375_EXP_2
   Na+ [extracellular] + serine [extracellular] → Na+ [cytosol] + serine [cytosol]
   Genes: SLC38A1

3296. MAR06375_EXP_3
   Na+ [extracellular] + serine [extracellular] → Na+ [cytosol] + serine [cytosol]
   Genes: SLC38A2

3297. MAR06375_EXP_4
   Na+ [extracellular] + serine [extracellular] → Na+ [cytosol] + serine [cytosol]
   Genes: SLC38A4

3298. MAR06375_EXP_5
   Na+ [extracellular] + serine [extracellular] → Na+ [cytosol] + serine [cytosol]
   Genes: SLC6A19

3299. MAR06381_EXP_1
   H+ [cytosol] + Na+ [extracellular] + serine [extracellular] → H+ [extracellular] + Na+ [cytosol] + serine [cytosol]
   Genes: SLC38A5

3300. MAR06381_EXP_2
   H+ [cytosol] + Na+ [extracellular] + serine [extracellular] → H+ [extracellular] + Na+ [cytosol] + serine [cytosol]
   Genes: SLC38A1

3301. MAR06381_EXP_3
   H+ [cytosol] + Na+ [extracellular] + serine [extracellular] → H+ [extracellular] + Na+ [cytosol] + serine [cytosol]
   Genes: SLC38A2

3302. MAR06381_EXP_4
   H+ [cytosol] + Na+ [extracellular] + serine [extracellular] → H+ [extracellular] + Na+ [cytosol] + serine [cytosol]
   Genes: SLC38A4

3303. MAR08735
   H+ [cytosol] + 2 Na+ [extracellular] + serine [extracellular] → H+ [extracellular] + 2 Na+ [cytosol] + serine [cytosol]
   Genes: SLC38A5

3304. MAR09600_EXP_1
   chloride [extracellular] + 2 Na+ [extracellular] + serine [extracellular] → chloride [cytosol] + 2 Na+ [cytosol] + serine [cytosol]
   Genes: SLC6A9

3305. MAR09600_EXP_2
   chloride [extracellular] + 2 Na+ [extracellular] + serine [extracellular] → chloride [cytosol] + 2 Na+ [cytosol] + serine [cytosol]
   Genes: SLC6A14

3306. Serine Transport by B0At3 (MAR09904)
   chloride [extracellular] + Na+ [extracellular] + serine [extracellular] → chloride [cytosol] + Na+ [cytosol] + serine [cytosol]
   Genes: CLTRN and SLC6A18

3307. MAR06302_EXP_1
   H+ [inner mitochondria] + lysine [cytosol] + ornithine [mitochondria] → H+ [mitochondria] + lysine [mitochondria] + ornithine [cytosol]
   Genes: SLC25A15

3308. MAR06301_EXP_1
   H+ [inner mitochondria] + lysine [mitochondria] + ornithine [cytosol] → H+ [mitochondria] + lysine [cytosol] + ornithine [mitochondria]
   Genes: SLC25A15

3309. MAR06302_EXP_2
   H+ [inner mitochondria] + lysine [cytosol] + ornithine [mitochondria] → H+ [mitochondria] + lysine [mitochondria] + ornithine [cytosol]
   Genes: SLC25A2

3310. MAR06301_EXP_2
   H+ [inner mitochondria] + lysine [mitochondria] + ornithine [cytosol] → H+ [mitochondria] + lysine [cytosol] + ornithine [mitochondria]
   Genes: SLC25A2

3311. MAR08016
   lysine [cytosol] → lysine [peroxisome]

3312. MAR08918
   lysine [cytosol] ⇌ lysine [nucleus]

3313. MAR05105_EXP_2
   H+ [cytosol] + ornithine [mitochondria] → H+ [mitochondria] + ornithine [cytosol]
   Genes: SLC25A2

3314. MAR06321_EXP_1
   H+ [cytosol] + lysine [mitochondria] → H+ [mitochondria] + lysine [cytosol]
   Genes: SLC25A15

3315. MAR06321_EXP_2
   H+ [cytosol] + lysine [mitochondria] → H+ [mitochondria] + lysine [cytosol]
   Genes: SLC25A2

3316. Transport of L-Phenylalanine by Atb0 Transporter (MAR07179)
   chloride [extracellular] + 2 Na+ [extracellular] + phenylalanine [extracellular] → chloride [cytosol] + 2 Na+ [cytosol] + phenylalanine [cytosol]
   Genes: SLC6A14

3317. Transport of Phenylalanine by Y+Lat1 Or Y+Lat2 with Symport of H (MAR07189_EXP_1)
   arginine [cytosol] + H+ [extracellular] + phenylalanine [extracellular] → arginine [extracellular] + H+ [cytosol] + phenylalanine [cytosol]
   Genes: SLC7A6 and SLC3A2

3318. Transport of Phenylalanine by Y+Lat1 Or Y+Lat2 with Symport of H (MAR07189_EXP_2)
   arginine [cytosol] + H+ [extracellular] + phenylalanine [extracellular] → arginine [extracellular] + H+ [cytosol] + phenylalanine [cytosol]
   Genes: SLC7A7 and SLC3A2

3319. Phenylalanine Transport by B0At3 (MAR09898)
   chloride [extracellular] + Na+ [extracellular] + phenylalanine [extracellular] → chloride [cytosol] + Na+ [cytosol] + phenylalanine [cytosol]
   Genes: CLTRN and SLC6A18

3320. Transport of Methyl-Histidine by System L Transport (Lat2) (reversible) (MAR09975_REV), EC 3.1.1.4
   phenylalanine [extracellular] + 3-Methylhistidine [cytosol] → phenylalanine [cytosol] + 3-Methylhistidine [extracellular]

3321. Transport of Methionine by Y+Lat1 Or Y+Lat2 with Symporter of H (MAR07153_EXP_1)
   arginine [cytosol] + H+ [extracellular] + methionine [extracellular] → arginine [extracellular] + H+ [cytosol] + methionine [cytosol]
   Genes: SLC7A6 and SLC3A2

3322. Transport of Methionine by Y+Lat1 Or Y+Lat2 with Symporter of H (MAR07153_EXP_2)
   arginine [cytosol] + H+ [extracellular] + methionine [extracellular] → arginine [extracellular] + H+ [cytosol] + methionine [cytosol]
   Genes: SLC7A7 and SLC3A2

3323. MAR09597_EXP_1
   chloride [extracellular] + methionine [extracellular] + 2 Na+ [extracellular] → chloride [cytosol] + methionine [cytosol] + 2 Na+ [cytosol]
   Genes: SLC6A9

3324. MAR09597_EXP_2
   chloride [extracellular] + methionine [extracellular] + 2 Na+ [extracellular] → chloride [cytosol] + methionine [cytosol] + 2 Na+ [cytosol]
   Genes: SLC6A14

3325. Methionine Transport by B0At3 (MAR09895)
   chloride [extracellular] + methionine [extracellular] + Na+ [extracellular] → chloride [cytosol] + methionine [cytosol] + Na+ [cytosol]
   Genes: CLTRN and SLC6A18

3326. MAR05059
   proline [lysosome] → proline [cytosol]
   Genes: SLC36A1

3327. Transport of L-Homoserine, Mitochondrial (MAR11362)
   homoserine [mitochondria] ⇌ homoserine [cytosol]

3328. MAR06384_EXP_2
   H+ [cytosol] + histidine [extracellular] + Na+ [extracellular] → H+ [extracellular] + histidine [cytosol] + Na+ [cytosol]
   Genes: SLC38A2

3329. Transport of L-Histidine by Y+Lat1 Or Y+Lat2 Transporters (MAR07102_EXP_1)
   arginine [cytosol] + histidine [extracellular] + Na+ [extracellular] → arginine [extracellular] + histidine [cytosol] + Na+ [cytosol]
   Genes: SLC7A6 and SLC3A2

3330. Transport of L-Histidine by Y+Lat1 Or Y+Lat2 Transporters (MAR07102_EXP_2)
   arginine [cytosol] + histidine [extracellular] + Na+ [extracellular] → arginine [extracellular] + histidine [cytosol] + Na+ [cytosol]
   Genes: SLC7A7 and SLC3A2

3331. Transport of Histidine by Y+Lat1 Or Y+Lat2 with Symporter of H (MAR07105_EXP_1)
   arginine [cytosol] + H+ [extracellular] + histidine [extracellular] → arginine [extracellular] + H+ [cytosol] + histidine [cytosol]
   Genes: SLC7A6 and SLC3A2

3332. Transport of Histidine by Y+Lat1 Or Y+Lat2 with Symporter of H (MAR07105_EXP_2)
   arginine [cytosol] + H+ [extracellular] + histidine [extracellular] → arginine [extracellular] + H+ [cytosol] + histidine [cytosol]
   Genes: SLC7A7 and SLC3A2

3333. MAR09593_EXP_1
   chloride [extracellular] + histidine [extracellular] + 2 Na+ [extracellular] → chloride [cytosol] + histidine [cytosol] + 2 Na+ [cytosol]
   Genes: SLC6A9

3334. MAR09593_EXP_2
   chloride [extracellular] + histidine [extracellular] + 2 Na+ [extracellular] → chloride [cytosol] + histidine [cytosol] + 2 Na+ [cytosol]
   Genes: SLC6A14

3335. MAR06380_EXP_1
   glutamine [extracellular] + H+ [cytosol] + Na+ [extracellular] → glutamine [cytosol] + H+ [extracellular] + Na+ [cytosol]
   Genes: SLC38A5

3336. MAR06380_EXP_2
   glutamine [extracellular] + H+ [cytosol] + Na+ [extracellular] → glutamine [cytosol] + H+ [extracellular] + Na+ [cytosol]
   Genes: SLC38A3

3337. Transport of L-Glutamine by Atb0 Transporter (MAR06896)
   chloride [extracellular] + glutamine [extracellular] + 2 Na+ [extracellular] → chloride [cytosol] + glutamine [cytosol] + 2 Na+ [cytosol]
   Genes: SLC6A14

3338. MAR06371_EXP_1
   glycine [extracellular] + H+ [extracellular] → glycine [cytosol] + H+ [cytosol]
   Genes: SLC36A1

3339. MAR06371_EXP_2
   glycine [extracellular] + H+ [extracellular] → glycine [cytosol] + H+ [cytosol]
   Genes: SLC36A4

3340. MAR06371_EXP_3
   glycine [extracellular] + H+ [extracellular] → glycine [cytosol] + H+ [cytosol]
   Genes: SLC36A3

3341. MAR06371_EXP_4
   glycine [extracellular] + H+ [extracellular] → glycine [cytosol] + H+ [cytosol]
   Genes: SLC36A2

3342. MAR09606
   glycine [extracellular] + H+ [cytosol] + Na+ [extracellular] → glycine [cytosol] + H+ [extracellular] + Na+ [cytosol]
   Genes: SLC38A5

3343. MAR09616_EXP_1
   chloride [extracellular] + glycine [extracellular] + Na+ [extracellular] → chloride [cytosol] + glycine [cytosol] + Na+ [cytosol]
   Genes: SLC6A5

3344. MAR09616_EXP_2
   chloride [extracellular] + glycine [extracellular] + Na+ [extracellular] → chloride [cytosol] + glycine [cytosol] + Na+ [cytosol]
   Genes: SLC6A9

3345. MAR06377_EXP_1
   cysteine [extracellular] + Na+ [extracellular] → cysteine [cytosol] + Na+ [cytosol]
   Genes: SLC6A15

3346. Transport of L-Cysteine with Symport of Sodium And Antiport of Proton by Snat5 Transporter (reversible) (MAR06887_REV)
   cysteine [cytosol] + H+ [extracellular] + Na+ [cytosol] → cysteine [extracellular] + H+ [cytosol] + Na+ [extracellular]
   Genes: SLC38A5

3347. MAR06377_EXP_2
   cysteine [extracellular] + Na+ [extracellular] → cysteine [cytosol] + Na+ [cytosol]
   Genes: SLC1A5

3348. MAR06377_EXP_3
   cysteine [extracellular] + Na+ [extracellular] → cysteine [cytosol] + Na+ [cytosol]
   Genes: SLC1A4

3349. MAR06377_EXP_4
   cysteine [extracellular] + Na+ [extracellular] → cysteine [cytosol] + Na+ [cytosol]
   Genes: SLC38A4

3350. MAR06377_EXP_5
   cysteine [extracellular] + Na+ [extracellular] → cysteine [cytosol] + Na+ [cytosol]
   Genes: SLC6A19

3351. Transport of L-Cysteine with Symport of Sodium And Antiport of Proton by Snat5 Transporter (MAR06887)
   cysteine [extracellular] + H+ [cytosol] + Na+ [extracellular] → cysteine [cytosol] + H+ [extracellular] + Na+ [cytosol]
   Genes: SLC38A5

3352. MAR09599_EXP_1
   chloride [extracellular] + cysteine [extracellular] + 2 Na+ [extracellular] → chloride [cytosol] + cysteine [cytosol] + 2 Na+ [cytosol]
   Genes: SLC6A9

3353. MAR09599_EXP_2
   chloride [extracellular] + cysteine [extracellular] + 2 Na+ [extracellular] → chloride [cytosol] + cysteine [cytosol] + 2 Na+ [cytosol]
   Genes: SLC6A14

3354. Cysteine Transport by B0At3 (MAR09876)
   chloride [extracellular] + cysteine [extracellular] + Na+ [extracellular] → chloride [cytosol] + cysteine [cytosol] + Na+ [cytosol]
   Genes: CLTRN and SLC6A18

3355. Diffusion of Putriscine into the Endothelial Cells (MAR08989)
   putrescine [extracellular] ⇌ putrescine [cytosol]

3356. MAR04959
   putrescine [cytosol] ⇌ putrescine [mitochondria]

3357. MAR05053
   glycine [lysosome] → glycine [cytosol]
   Genes: SLC36A1

3358. MAR06372_EXP_1
   alanine [extracellular] + H+ [extracellular] → alanine [cytosol] + H+ [cytosol]
   Genes: SLC36A1

3359. MAR06372_EXP_2
   alanine [extracellular] + H+ [extracellular] → alanine [cytosol] + H+ [cytosol]
   Genes: SLC36A4

3360. MAR06372_EXP_3
   alanine [extracellular] + H+ [extracellular] → alanine [cytosol] + H+ [cytosol]
   Genes: SLC36A3

3361. MAR06372_EXP_4
   alanine [extracellular] + H+ [extracellular] → alanine [cytosol] + H+ [cytosol]
   Genes: SLC36A2

3362. Transport of Hydroxy-Proline (MAR07753)
   alanine [extracellular] + Na+ [extracellular] + trans-4-hydroxy-L-proline [cytosol] → alanine [cytosol] + Na+ [cytosol] + trans-4-hydroxy-L-proline [extracellular]
   Genes: SLC1A4

3363. Transport of L-Oh-Proline by the Apical Imino Amino Acid Transporters in Kidney And Intestine (MAR06860)
   chloride [extracellular] + 2 Na+ [extracellular] + trans-4-hydroxy-L-proline [extracellular] → chloride [cytosol] + 2 Na+ [cytosol] + trans-4-hydroxy-L-proline [cytosol]
   Genes: CLTRN and SLC6A20

3364. Transport of Trans-4-Hydroxy-L-Proline (MAR09002)
   trans-4-hydroxy-L-proline [extracellular] ⇌ trans-4-hydroxy-L-proline [mitochondria]

3365. MAR09591_EXP_1
   alanine [extracellular] + chloride [extracellular] + 2 Na+ [extracellular] → alanine [cytosol] + chloride [cytosol] + 2 Na+ [cytosol]
   Genes: SLC6A9

3366. MAR09591_EXP_2
   alanine [extracellular] + chloride [extracellular] + 2 Na+ [extracellular] → alanine [cytosol] + chloride [cytosol] + 2 Na+ [cytosol]
   Genes: SLC6A14

3367. MAR09605
   alanine [extracellular] + H+ [cytosol] + Na+ [extracellular] → alanine [cytosol] + H+ [extracellular] + Na+ [cytosol]
   Genes: SLC38A5

3368. Alanine Transport by B0At3 (MAR09869)
   alanine [extracellular] + chloride [extracellular] + Na+ [extracellular] → alanine [cytosol] + chloride [cytosol] + Na+ [cytosol]
   Genes: CLTRN and SLC6A18

3369. MAR05064
   alanine [lysosome] → alanine [cytosol]
   Genes: SLC36A1

3370. MAR08771
   GSH [cytosol] → GSH [mitochondria]
   Genes: SLC25A39 or SLC25A40

3371. MAR09014
   GSH [cytosol] → GSH [peroxisome]

3372. MAR06109
   bilirubin [extracellular] + HCO3- [cytosol] + S-glutathionyl-2-4-dinitrobenzene [cytosol] → bilirubin [cytosol] + HCO3- [extracellular] + S-glutathionyl-2-4-dinitrobenzene [extracellular]
   Genes: SLCO1A2 and SLCO1B3

3373. (reversible) (MAR06182_REV)
   HCO3- [extracellular] + prostaglandin D1 [cytosol] + S-glutathionyl-2-4-dinitrobenzene [extracellular] → HCO3- [cytosol] + prostaglandin D1 [extracellular] + S-glutathionyl-2-4-dinitrobenzene [cytosol]
   Genes: SLCO1B1

3374. MAR06110
   bilirubin [extracellular] + HCO3- [cytosol] + S-glutathionyl-ethacrynic acid [cytosol] → bilirubin [cytosol] + HCO3- [extracellular] + S-glutathionyl-ethacrynic acid [extracellular]
   Genes: SLCO1A2 and SLCO1B3

3375. (reversible) (MAR06183_REV)
   HCO3- [extracellular] + prostaglandin D1 [cytosol] + S-glutathionyl-ethacrynic acid [extracellular] → HCO3- [cytosol] + prostaglandin D1 [extracellular] + S-glutathionyl-ethacrynic acid [cytosol]
   Genes: SLCO1B1

3376. MAR06112
   HCO3- [cytosol] + S-glutathionyl-2-4-dinitrobenzene [cytosol] + thyroxine [extracellular] → HCO3- [extracellular] + S-glutathionyl-2-4-dinitrobenzene [extracellular] + thyroxine [cytosol]
   Genes: SLCO1A2 and SLCO1B3

3377. (reversible) (MAR06185_REV)
   HCO3- [extracellular] + prostaglandin D2 [cytosol] + S-glutathionyl-2-4-dinitrobenzene [extracellular] → HCO3- [cytosol] + prostaglandin D2 [extracellular] + S-glutathionyl-2-4-dinitrobenzene [cytosol]
   Genes: SLCO1B1

3378. MAR06113
   HCO3- [cytosol] + S-glutathionyl-ethacrynic acid [cytosol] + thyroxine [extracellular] → HCO3- [extracellular] + S-glutathionyl-ethacrynic acid [extracellular] + thyroxine [cytosol]
   Genes: SLCO1A2 and SLCO1B3

3379. (reversible) (MAR06186_REV)
   HCO3- [extracellular] + prostaglandin D2 [cytosol] + S-glutathionyl-ethacrynic acid [extracellular] → HCO3- [cytosol] + prostaglandin D2 [extracellular] + S-glutathionyl-ethacrynic acid [cytosol]
   Genes: SLCO1B1

3380. MAR06115
   HCO3- [cytosol] + S-glutathionyl-2-4-dinitrobenzene [cytosol] + triiodothyronine [extracellular] → HCO3- [extracellular] + S-glutathionyl-2-4-dinitrobenzene [extracellular] + triiodothyronine [cytosol]
   Genes: SLCO1A2 and SLCO1B3

3381. (reversible) (MAR06188_REV)
   HCO3- [extracellular] + prostaglandin D3 [cytosol] + S-glutathionyl-2-4-dinitrobenzene [extracellular] → HCO3- [cytosol] + prostaglandin D3 [extracellular] + S-glutathionyl-2-4-dinitrobenzene [cytosol]
   Genes: SLCO1B1

3382. MAR06116
   HCO3- [cytosol] + S-glutathionyl-ethacrynic acid [cytosol] + triiodothyronine [extracellular] → HCO3- [extracellular] + S-glutathionyl-ethacrynic acid [extracellular] + triiodothyronine [cytosol]
   Genes: SLCO1A2 and SLCO1B3

3383. (reversible) (MAR06189_REV)
   HCO3- [extracellular] + prostaglandin D3 [cytosol] + S-glutathionyl-ethacrynic acid [extracellular] → HCO3- [cytosol] + prostaglandin D3 [extracellular] + S-glutathionyl-ethacrynic acid [cytosol]
   Genes: SLCO1B1

3384. MAR06118
   HCO3- [cytosol] + reverse triiodthyronine [extracellular] + S-glutathionyl-2-4-dinitrobenzene [cytosol] → HCO3- [extracellular] + reverse triiodthyronine [cytosol] + S-glutathionyl-2-4-dinitrobenzene [extracellular]
   Genes: SLCO1A2 and SLCO1B3

3385. (reversible) (MAR06191_REV)
   HCO3- [extracellular] + prostaglandin E1 [cytosol] + S-glutathionyl-2-4-dinitrobenzene [extracellular] → HCO3- [cytosol] + prostaglandin E1 [extracellular] + S-glutathionyl-2-4-dinitrobenzene [cytosol]
   Genes: SLCO1B1

3386. MAR06119
   HCO3- [cytosol] + reverse triiodthyronine [extracellular] + S-glutathionyl-ethacrynic acid [cytosol] → HCO3- [extracellular] + reverse triiodthyronine [cytosol] + S-glutathionyl-ethacrynic acid [extracellular]
   Genes: SLCO1A2 and SLCO1B3

3387. (reversible) (MAR06192_REV)
   HCO3- [extracellular] + prostaglandin E1 [cytosol] + S-glutathionyl-ethacrynic acid [extracellular] → HCO3- [cytosol] + prostaglandin E1 [extracellular] + S-glutathionyl-ethacrynic acid [cytosol]
   Genes: SLCO1B1

3388. MAR06121
   HCO3- [cytosol] + prostaglandin E2 [extracellular] + S-glutathionyl-2-4-dinitrobenzene [cytosol] → HCO3- [extracellular] + prostaglandin E2 [cytosol] + S-glutathionyl-2-4-dinitrobenzene [extracellular]
   Genes: SLCO1A2 and SLCO1B3

3389. (reversible) (MAR06194_REV)
   HCO3- [extracellular] + prostaglandin E3 [cytosol] + S-glutathionyl-2-4-dinitrobenzene [extracellular] → HCO3- [cytosol] + prostaglandin E3 [extracellular] + S-glutathionyl-2-4-dinitrobenzene [cytosol]
   Genes: SLCO1B1

3390. MAR06122
   HCO3- [cytosol] + prostaglandin E2 [extracellular] + S-glutathionyl-ethacrynic acid [cytosol] → HCO3- [extracellular] + prostaglandin E2 [cytosol] + S-glutathionyl-ethacrynic acid [extracellular]
   Genes: SLCO1A2 and SLCO1B3

3391. (reversible) (MAR06195_REV)
   HCO3- [extracellular] + prostaglandin E3 [cytosol] + S-glutathionyl-ethacrynic acid [extracellular] → HCO3- [cytosol] + prostaglandin E3 [extracellular] + S-glutathionyl-ethacrynic acid [cytosol]
   Genes: SLCO1B1

3392. MAR06127
   HCO3- [cytosol] + leukotriene C4 [extracellular] + S-glutathionyl-2-4-dinitrobenzene [cytosol] → HCO3- [extracellular] + leukotriene C4 [cytosol] + S-glutathionyl-2-4-dinitrobenzene [extracellular]
   Genes: SLCO1B1

3393. (reversible) (MAR06197_REV)
   HCO3- [extracellular] + prostaglandin F1alpha [cytosol] + S-glutathionyl-2-4-dinitrobenzene [extracellular] → HCO3- [cytosol] + prostaglandin F1alpha [extracellular] + S-glutathionyl-2-4-dinitrobenzene [cytosol]
   Genes: SLCO1B1

3394. MAR06128
   HCO3- [cytosol] + leukotriene C4 [extracellular] + S-glutathionyl-ethacrynic acid [cytosol] → HCO3- [extracellular] + leukotriene C4 [cytosol] + S-glutathionyl-ethacrynic acid [extracellular]
   Genes: SLCO1B1

3395. (reversible) (MAR06198_REV)
   HCO3- [extracellular] + prostaglandin F1alpha [cytosol] + S-glutathionyl-ethacrynic acid [extracellular] → HCO3- [cytosol] + prostaglandin F1alpha [extracellular] + S-glutathionyl-ethacrynic acid [cytosol]
   Genes: SLCO1B1

3396. MAR06129_EXP_5
   estrone 3-sulfate [extracellular] + HCO3- [cytosol] → estrone 3-sulfate [cytosol] + HCO3- [extracellular]
   Genes: SLCO2B1

3397. (reversible) (MAR06200_REV)
   HCO3- [extracellular] + prostaglandin F2alpha [cytosol] + S-glutathionyl-2-4-dinitrobenzene [extracellular] → HCO3- [cytosol] + prostaglandin F2alpha [extracellular] + S-glutathionyl-2-4-dinitrobenzene [cytosol]
   Genes: SLCO1B1

3398. MAR06129_EXP_6
   estrone 3-sulfate [extracellular] + HCO3- [cytosol] → estrone 3-sulfate [cytosol] + HCO3- [extracellular]
   Genes: SLCO1C1

3399. (reversible) (MAR06201_REV)
   HCO3- [extracellular] + prostaglandin F2alpha [cytosol] + S-glutathionyl-ethacrynic acid [extracellular] → HCO3- [cytosol] + prostaglandin F2alpha [extracellular] + S-glutathionyl-ethacrynic acid [cytosol]
   Genes: SLCO1B1

3400. MAR06129_EXP_7
   estrone 3-sulfate [extracellular] + HCO3- [cytosol] → estrone 3-sulfate [cytosol] + HCO3- [extracellular]
   Genes: SLCO3A1

3401. (reversible) (MAR06203_REV)
   HCO3- [extracellular] + prostaglandin F2beta [cytosol] + S-glutathionyl-2-4-dinitrobenzene [extracellular] → HCO3- [cytosol] + prostaglandin F2beta [extracellular] + S-glutathionyl-2-4-dinitrobenzene [cytosol]
   Genes: SLCO1B1

3402. MAR06131
   estrone 3-sulfate [extracellular] + HCO3- [cytosol] + S-glutathionyl-2-4-dinitrobenzene [cytosol] → estrone 3-sulfate [cytosol] + HCO3- [extracellular] + S-glutathionyl-2-4-dinitrobenzene [extracellular]
   Genes: SLCO1B1

3403. (reversible) (MAR06204_REV)
   HCO3- [extracellular] + prostaglandin F2beta [cytosol] + S-glutathionyl-ethacrynic acid [extracellular] → HCO3- [cytosol] + prostaglandin F2beta [extracellular] + S-glutathionyl-ethacrynic acid [cytosol]
   Genes: SLCO1B1

3404. MAR06132
   estrone 3-sulfate [extracellular] + HCO3- [cytosol] + S-glutathionyl-ethacrynic acid [cytosol] → estrone 3-sulfate [cytosol] + HCO3- [extracellular] + S-glutathionyl-ethacrynic acid [extracellular]
   Genes: SLCO1B1

3405. (reversible) (MAR06206_REV)
   HCO3- [extracellular] + prostaglandin G2 [cytosol] + S-glutathionyl-2-4-dinitrobenzene [extracellular] → HCO3- [cytosol] + prostaglandin G2 [extracellular] + S-glutathionyl-2-4-dinitrobenzene [cytosol]
   Genes: SLCO1B1

3406. MAR06140
   HCO3- [cytosol] + LTD4 [extracellular] + S-glutathionyl-2-4-dinitrobenzene [cytosol] → HCO3- [extracellular] + LTD4 [cytosol] + S-glutathionyl-2-4-dinitrobenzene [extracellular]
   Genes: SLCO1B1

3407. (reversible) (MAR06207_REV)
   HCO3- [extracellular] + prostaglandin G2 [cytosol] + S-glutathionyl-ethacrynic acid [extracellular] → HCO3- [cytosol] + prostaglandin G2 [extracellular] + S-glutathionyl-ethacrynic acid [cytosol]
   Genes: SLCO1B1

3408. MAR06141
   HCO3- [cytosol] + LTD4 [extracellular] + S-glutathionyl-ethacrynic acid [cytosol] → HCO3- [extracellular] + LTD4 [cytosol] + S-glutathionyl-ethacrynic acid [extracellular]
   Genes: SLCO1B1

3409. (reversible) (MAR06209_REV)
   HCO3- [extracellular] + prostaglandin H2 [cytosol] + S-glutathionyl-2-4-dinitrobenzene [extracellular] → HCO3- [cytosol] + prostaglandin H2 [extracellular] + S-glutathionyl-2-4-dinitrobenzene [cytosol]
   Genes: SLCO1B1

3410. MAR06146
   HCO3- [cytosol] + S-glutathionyl-2-4-dinitrobenzene [cytosol] + thromboxane B2 [extracellular] → HCO3- [extracellular] + S-glutathionyl-2-4-dinitrobenzene [extracellular] + thromboxane B2 [cytosol]
   Genes: SLCO1B1

3411. (reversible) (MAR06210_REV)
   HCO3- [extracellular] + prostaglandin H2 [cytosol] + S-glutathionyl-ethacrynic acid [extracellular] → HCO3- [cytosol] + prostaglandin H2 [extracellular] + S-glutathionyl-ethacrynic acid [cytosol]
   Genes: SLCO1B1

3412. MAR06147
   HCO3- [cytosol] + S-glutathionyl-ethacrynic acid [cytosol] + thromboxane B2 [extracellular] → HCO3- [extracellular] + S-glutathionyl-ethacrynic acid [extracellular] + thromboxane B2 [cytosol]
   Genes: SLCO1B1

3413. (reversible) (MAR06212_REV)
   HCO3- [extracellular] + prostaglandin I2 [cytosol] + S-glutathionyl-2-4-dinitrobenzene [extracellular] → HCO3- [cytosol] + prostaglandin I2 [extracellular] + S-glutathionyl-2-4-dinitrobenzene [cytosol]
   Genes: SLCO1B1

3414. MAR06149
   HCO3- [cytosol] + leukotriene A4 [extracellular] + S-glutathionyl-2-4-dinitrobenzene [cytosol] → HCO3- [extracellular] + leukotriene A4 [cytosol] + S-glutathionyl-2-4-dinitrobenzene [extracellular]
   Genes: SLCO1B1

3415. (reversible) (MAR06213_REV)
   HCO3- [extracellular] + prostaglandin I2 [cytosol] + S-glutathionyl-ethacrynic acid [extracellular] → HCO3- [cytosol] + prostaglandin I2 [extracellular] + S-glutathionyl-ethacrynic acid [cytosol]
   Genes: SLCO1B1

3416. MAR06150
   HCO3- [cytosol] + leukotriene A4 [extracellular] + S-glutathionyl-ethacrynic acid [cytosol] → HCO3- [extracellular] + leukotriene A4 [cytosol] + S-glutathionyl-ethacrynic acid [extracellular]
   Genes: SLCO1B1

3417. Transport of Phosphoenolpyruvate (MAR09112), EC 1.5.1.2
   HCO3- [extracellular] + PEP [cytosol] → HCO3- [cytosol] + PEP [extracellular]

3418. MAR06152
   HCO3- [cytosol] + leukotriene B4 [extracellular] + S-glutathionyl-2-4-dinitrobenzene [cytosol] → HCO3- [extracellular] + leukotriene B4 [cytosol] + S-glutathionyl-2-4-dinitrobenzene [extracellular]
   Genes: SLCO1B1

3419. Folate Transport by OATP (reversible) (MAR09885_REV_EXP_1)
   folate [cytosol] + HCO3- [extracellular] → folate [extracellular] + HCO3- [cytosol]
   Genes: SLCO1A2

3420. Folate Transport by Oats (MAR09884_EXP_1)
   folate [extracellular] + sulfate [cytosol] → folate [cytosol] + sulfate [extracellular]
   Genes: SLC22A7

3421. Folate Transport by ABCa11 (MAR09882_EXP_4)
   ATP [cytosol] + folate [cytosol] + H2O [cytosol] → ADP [cytosol] + folate [extracellular] + H+ [cytosol] + Pi [cytosol]
   Genes: ABCC5

3422. Folate Transport by Oats (MAR09884_EXP_2)
   folate [extracellular] + sulfate [cytosol] → folate [cytosol] + sulfate [extracellular]
   Genes: SLC22A8

3423. Folate Transport by ABCa11 (MAR09882_EXP_5)
   ATP [cytosol] + folate [cytosol] + H2O [cytosol] → ADP [cytosol] + folate [extracellular] + H+ [cytosol] + Pi [cytosol]
   Genes: ABCG2

3424. Folate Transport by Oats (MAR09884_EXP_3)
   folate [extracellular] + sulfate [cytosol] → folate [cytosol] + sulfate [extracellular]
   Genes: SLC22A11

3425. Folate Transport by ABCa11 (MAR09882_EXP_6)
   ATP [cytosol] + folate [cytosol] + H2O [cytosol] → ADP [cytosol] + folate [extracellular] + H+ [cytosol] + Pi [cytosol]
   Genes: ABCC11

3426. Folate Transport by OATP (MAR09885_EXP_1)
   folate [extracellular] + HCO3- [cytosol] → folate [cytosol] + HCO3- [extracellular]
   Genes: SLCO1A2

3427. Folate Transport by ABCa11 (MAR09882_EXP_7)
   ATP [cytosol] + folate [cytosol] + H2O [cytosol] → ADP [cytosol] + folate [extracellular] + H+ [cytosol] + Pi [cytosol]
   Genes: ABCC4

3428. Folate Transport by OATP (MAR09885_EXP_2)
   folate [extracellular] + HCO3- [cytosol] → folate [cytosol] + HCO3- [extracellular]
   Genes: SLCO1B1

3429. Folate Transport by Oats (reversible) (MAR09884_REV_EXP_1)
   folate [cytosol] + sulfate [extracellular] → folate [extracellular] + sulfate [cytosol]
   Genes: SLC22A7

3430. MAR01913
   2 ATP [cytosol] + 2 H2O [cytosol] + sulfate [cytosol] → 2 ADP [cytosol] + 2 H+ [cytosol] + 2 Pi [cytosol] + sulfate [extracellular]

3431. MAR07699_EXP_1
   2 Na+ [extracellular] + sulfate [extracellular] → 2 Na+ [cytosol] + sulfate [cytosol]
   Genes: SLC13A1

3432. Active Transport (MAR02304), EC 4.1.3.6
   ATP [cytosol] + H2O [cytosol] + sulfate [cytosol] → ADP [cytosol] + H+ [cytosol] + Pi [cytosol] + sulfate [extracellular]

3433. MAR07699_EXP_2
   2 Na+ [extracellular] + sulfate [extracellular] → 2 Na+ [cytosol] + sulfate [cytosol]
   Genes: SLC13A4

3434. (reversible) (MAR04863_REV)
   succinate [mitochondria] + sulfate [cytosol] → succinate [cytosol] + sulfate [mitochondria]
   Genes: SLC25A10

3435. Mitochondrial Carrier (Mc) Tcdb:2.A.29.7.2 (reversible) (MAR02220_REV)
   citrate [mitochondria] + succinate [cytosol] → citrate [cytosol] + succinate [mitochondria]
   Genes: SLC25A1

3436. Citrate Transport, Mitochondrial (MAR00125), EC 4.2.1.56
   citrate [cytosol] + malate [mitochondria] → citrate [mitochondria] + malate [cytosol]
   Genes: SLC25A1

3437. Citrate Transport, Mitochondrial (reversible) (MAR00125_REV), EC 4.2.1.56
   citrate [mitochondria] + malate [cytosol] → citrate [cytosol] + malate [mitochondria]
   Genes: SLC25A1

3438. Mitochondrial Carrier (Mc) Tcdb:2.A.29.7.2 (MAR02220)
   citrate [cytosol] + succinate [mitochondria] → citrate [mitochondria] + succinate [cytosol]
   Genes: SLC25A1

3439. Mitochondrial Carrier (Mc) Tcdb:2.A.29.7.2 (MAR02406)
   citrate [mitochondria] + oxalate [cytosol] → citrate [cytosol] + oxalate [mitochondria]
   Genes: SLC25A1

3440. Mitochondrial Carrier (Mc) Tcdb:2.A.29.7.2 (reversible) (MAR02406_REV)
   citrate [cytosol] + oxalate [mitochondria] → citrate [mitochondria] + oxalate [cytosol]
   Genes: SLC25A1

3441. MAR04957
   citrate [mitochondria] → citrate [cytosol]

3442. (reversible) (MAR04971_REV)
   citrate [cytosol] + PEP [mitochondria] → citrate [mitochondria] + PEP [cytosol]
   Genes: SLC25A1

3443. MAR04964
   citrate [mitochondria] + H+ [mitochondria] + malate [cytosol] → citrate [cytosol] + H+ [cytosol] + malate [mitochondria]
   Genes: SLC25A1

3444. MAR04972
   citrate [cytosol] + isocitrate [mitochondria] → citrate [mitochondria] + isocitrate [cytosol]
   Genes: SLC25A1

3445. MAR04971
   citrate [mitochondria] + PEP [cytosol] → citrate [cytosol] + PEP [mitochondria]
   Genes: SLC25A1

3446. (reversible) (MAR06276_REV)
   cis-aconitate [mitochondria] + citrate [cytosol] → cis-aconitate [cytosol] + citrate [mitochondria]
   Genes: SLC25A1

3447. Mitochondrial Carrier (Mc) Tcdb:2.A.29.7.2 (reversible) (MAR02418_REV)
   cis-aconitate [cytosol] + succinate [mitochondria] → cis-aconitate [mitochondria] + succinate [cytosol]
   Genes: SLC25A1

3448. Mitochondrial Carrier (Mc) Tcdb:2.A.29.7.2 (MAR02418)
   cis-aconitate [mitochondria] + succinate [cytosol] → cis-aconitate [cytosol] + succinate [mitochondria]
   Genes: SLC25A1

3449. Mitochondrial Carrier (Mc) Tcdb:2.A.29.7.2 (reversible) (MAR02420_REV)
   cis-aconitate [cytosol] + malate [mitochondria] → cis-aconitate [mitochondria] + malate [cytosol]
   Genes: SLC25A1

3450. Mitochondrial Carrier (Mc) Tcdb:2.A.29.7.2 (MAR02420)
   cis-aconitate [mitochondria] + malate [cytosol] → cis-aconitate [cytosol] + malate [mitochondria]
   Genes: SLC25A1

3451. Mitochondrial Carrier (Mc) Tcdb:2.A.29.7.2 (reversible) (MAR02422_REV)
   cis-aconitate [cytosol] + oxalate [mitochondria] → cis-aconitate [mitochondria] + oxalate [cytosol]
   Genes: SLC25A1

3452. Mitochondrial Carrier (Mc) Tcdb:2.A.29.7.2 (MAR02422)
   cis-aconitate [mitochondria] + oxalate [cytosol] → cis-aconitate [cytosol] + oxalate [mitochondria]
   Genes: SLC25A1

3453. MAR06276
   cis-aconitate [cytosol] + citrate [mitochondria] → cis-aconitate [mitochondria] + citrate [cytosol]
   Genes: SLC25A1

3454. (reversible) (MAR06277_REV)
   cis-aconitate [mitochondria] + isocitrate [cytosol] → cis-aconitate [cytosol] + isocitrate [mitochondria]
   Genes: SLC25A1

3455. MAR06277
   cis-aconitate [cytosol] + isocitrate [mitochondria] → cis-aconitate [mitochondria] + isocitrate [cytosol]
   Genes: SLC25A1

3456. MAR06298
   cis-aconitate [mitochondria] + PEP [cytosol] → cis-aconitate [cytosol] + PEP [mitochondria]
   Genes: SLC25A1

3457. MAR06293
   AKG [mitochondria] + cis-aconitate [cytosol] + H+ [cytosol] → AKG [cytosol] + cis-aconitate [mitochondria] + H+ [mitochondria]
   Genes: SLC25A1

3458. MAR09624_EXP_2
   AKG [cytosol] + estrone 3-sulfate [extracellular] → AKG [extracellular] + estrone 3-sulfate [cytosol]
   Genes: SLC22A11

3459. Indoxyl Sulfate Transport into the Kidney via Oat1 (Slc22A6) (MAR10464)
   AKG [cytosol] + Indoxyl Sulfate [extracellular] → AKG [extracellular] + Indoxyl Sulfate [cytosol]
   Genes: SLC22A6

3460. Transport of Homovanillate by Oat3 (reversible) (MAR11223_REV)
   AKG [cytosol] + homovanillate [extracellular] → AKG [extracellular] + homovanillate [cytosol]
   Genes: SLC22A8

3461. MAR09652
   homovanillate [cytosol] → homovanillate [extracellular]

3462. Transport of 3-Hydroxy-Glutarate, Extracellular, Antiport (reversible) (MAR11518_REV)
   AKG [cytosol] + 3-Hydroxy-Glutarate [extracellular] → AKG [extracellular] + 3-Hydroxy-Glutarate [cytosol]
   Genes: SLC22A8

3463. Transport of 3-Hydroxy-Glutarate, Extracellular (MAR11517)
   3-Hydroxy-Glutarate [cytosol] → 3-Hydroxy-Glutarate [extracellular]

3464. Transport of 2-Hydroxy-Glutarate, Extracellular, Antiport (reversible) (MAR11731_REV)
   AKG [cytosol] + 2-Hydroxy-Glutarate [extracellular] → AKG [extracellular] + 2-Hydroxy-Glutarate [cytosol]
   Genes: SLC22A8

3465. Transport of 2-Hydroxy-Glutarate, Extracellular (MAR11733)
   2-Hydroxy-Glutarate [cytosol] → 2-Hydroxy-Glutarate [extracellular]

3466. Transport of Glutarate, Extracellular, Antiport (reversible) (MAR11734_REV)
   AKG [cytosol] + Glutarate [extracellular] → AKG [extracellular] + Glutarate [cytosol]
   Genes: SLC22A8

3467. Transport of Glutarate, Extracellular (MAR11735)
   Glutarate [cytosol] → Glutarate [extracellular]

3468. uptake of torasemide into hepatocytes via OAT1 (MAR12867)
   AKG [cytosol] + Na+ [extracellular] + Torasemide [extracellular] → AKG [extracellular] + Na+ [cytosol] + Torasemide [cytosol]
   Genes: SLC22A6

3469. uptake of torasemide into enterocytes via antiport (reversible) (MAR12865_REV)
   HCO3- [extracellular] + Torasemide [cytosol] → HCO3- [cytosol] + Torasemide [extracellular]

3470. MAR06153
   HCO3- [cytosol] + leukotriene B4 [extracellular] + S-glutathionyl-ethacrynic acid [cytosol] → HCO3- [extracellular] + leukotriene B4 [cytosol] + S-glutathionyl-ethacrynic acid [extracellular]
   Genes: SLCO1B1

3471. Folate Transport by OATP (reversible) (MAR09885_REV_EXP_2)
   folate [cytosol] + HCO3- [extracellular] → folate [extracellular] + HCO3- [cytosol]
   Genes: SLCO1B1

3472. MAR06155
   HCO3- [cytosol] + leukotriene E4 [extracellular] + S-glutathionyl-2-4-dinitrobenzene [cytosol] → HCO3- [extracellular] + leukotriene E4 [cytosol] + S-glutathionyl-2-4-dinitrobenzene [extracellular]
   Genes: SLCO1B1

3473. Transport of Deoxycholate, Antiport with Bicarbonate (MAR10015)
   3alpha,12alpha-dihydroxy-5beta-cholanate [cytosol] + HCO3- [extracellular] → 3alpha,12alpha-dihydroxy-5beta-cholanate [extracellular] + HCO3- [cytosol]

3474. Transport of Deoxycholate, Antiport with Bicarbonate (reversible) (MAR10015_REV)
   3alpha,12alpha-dihydroxy-5beta-cholanate [extracellular] + HCO3- [cytosol] → 3alpha,12alpha-dihydroxy-5beta-cholanate [cytosol] + HCO3- [extracellular]